Penicillin and cephalosporin biosynthesis in Salmonella choleraesuis (strain SC-B67)
Subsystem of Path2Models BMID000000140449, a genome-scale metabolic model of Salmonella choleraesuis (strain SC-B67). It holds 1 reaction and 2 genes.
The model assigns no subsystems; reactions are grouped by the KEGG pathway of their KEGG reaction, so a group may be only a fragment of its pathway. Arrows are two-way because the pipeline did not curate directions.

reaction | equation | compartment | EC | gene rule | PMID
MNXR60099_i: Penicillin hydrolase | H2O + penicillin ⇌ penicilloic acid | intracellular | 3.5.2.6 | SC018 or SC090 | -

Genes: SC018, SC090